One subsystem of Model Exported from COBRA Toolbox (Robaina/cgem_galapagos), a genome-scale metabolic model of Prochlorococcus marinus subsp. pastoris str. CCMP1986: 16 reactions and 8 genes.

reaction | equation | compartment | EC | gene rule | PMID
sn-glycerol-3-phosphate phosphohydrolase | H2O + sn-Glycerol 3-phosphate ⇌ Orthophosphate + Glycerol | cytoplasm | - | - | -
glycerol:NAD+ 2-oxidoreductase | NAD+ + Glycerol ⇌ NADH + H+ + Glycerone | cytoplasm | - | COBRAProtein382 | -
Glycerol:NAD+ oxidoreductase | NAD+ + Glycerol ⇌ NADH + H+ + D-Glyceraldehyde | cytoplasm | - | - | -
D-Glyceraldehyde:NAD+ oxidoreductase | H2O + NAD+ + D-Glyceraldehyde ⇌ NADH + H+ + D-Glycerate | cytoplasm | - | COBRAProtein138 | -
combined reaction MGDG | 0.8495 sn-Glycerol 3-phosphate + 0.0477 Oleoyl-[acyl-carrier protein] + 0.0026 Octadecanoyl-(acyl-carrier protein) + 1.3302 Hexadecanoyl-(acp) + 0.3184 Linoleoyl-[acyl-carrier protein] → 1.6989 Acyl-carrier protein + Phosphatidate MGDG | cytoplasm | - | COBRAProtein42 and COBRAProtein449 and COBRAProtein45 | -
ATP:1,2-diacylglycerol 3-phosphotransferase | ATP + 1_2_Diacyl_sn_glycerol_MGDG ⇌ ADP + Phosphatidate MGDG | cytoplasm | - | COBRAProtein71 | -
combined reaction DGDG | 0.8116 sn-Glycerol 3-phosphate + 0.0447 Oleoyl-[acyl-carrier protein] + 0.0171 Octadecanoyl-(acyl-carrier protein) + 1.3061 Hexadecanoyl-(acp) + 0.2553 Linoleoyl-[acyl-carrier protein] → 1.6232 Acyl-carrier protein + Phosphatidate DGDG | cytoplasm | - | COBRAProtein42 and COBRAProtein449 and COBRAProtein45 | -
ATP:1,2-diacylglycerol 3-phosphotransferase | ATP + 1_2_Diacyl_sn_glycerol_DGDG ⇌ ADP + Phosphatidate DGDG | cytoplasm | - | COBRAProtein71 | -
combined reaction SQDG | 1.0937 sn-Glycerol 3-phosphate + 0.2569 Oleoyl-[acyl-carrier protein] + 0.0278 Octadecanoyl-(acyl-carrier protein) + 1.5612 Hexadecanoyl-(acp) + 0.3415 Linoleoyl-[acyl-carrier protein] → 2.1874 Acyl-carrier protein + Phosphatidate SQDG | cytoplasm | - | COBRAProtein42 and COBRAProtein449 and COBRAProtein45 | -
ATP:1,2-diacylglycerol 3-phosphotransferase | ATP + 1_2_Diacyl_sn_glycerol_SQDG ⇌ ADP + Phosphatidate SQDG | cytoplasm | - | COBRAProtein71 | -
combined reaction PG | 1.0714 sn-Glycerol 3-phosphate + 0.1276 Oleoyl-[acyl-carrier protein] + 0.0343 Octadecanoyl-(acyl-carrier protein) + 1.3327 Hexadecanoyl-(acp) + 0.6481 Linoleoyl-[acyl-carrier protein] → 2.1427 Acyl-carrier protein + Phosphatidate PG | cytoplasm | - | COBRAProtein42 and COBRAProtein449 and COBRAProtein45 | -
UDP-alpha-D-galactose:1,2-diacyl-sn-glycerol 3-beta-D-galactosyltransferase | UDP-alpha-D-galactose + 1_2_Diacyl_sn_glycerol_DGDG ⇌ UDP + 1_2_Diacyl_3_beta_D_galactosyl_sn_glycerol_DGDG | cytoplasm | - | - | -
UDP-alpha-D-galactose:1,2-diacyl-3-beta-D-galactosyl-sn-glycerol 6-alpha-D-galactosyltransferase | UDP-alpha-D-galactose + 1_2_Diacyl_3_beta_D_galactosyl_sn_glycerol_DGDG ⇌ UDP + Digalactosyl-diacylglycerol (DGDG) | cytoplasm | - | - | -
UDP-alpha-D-galactose:1,2-diacyl-sn-glycerol 3-beta-D-galactosyltransferase | UDP-alpha-D-galactose + 1_2_Diacyl_sn_glycerol_MGDG ⇌ UDP + 1_2_Diacyl_3_beta_D_galactosyl_sn_glycerol_MGDG | cytoplasm | - | COBRAProtein542 | -
UDP-6-sulfo-6-deoxyglucose sulfohydrolase | UDP-glucose + Sulfite → H2O + UDP-6-sulfoquinovose | cytoplasm | - | COBRAProtein544 | -
UDP-sulfoquinovose:diacylglycerol alpha-D-sulfoquinovosyltransferase | 1_2_Diacyl_sn_glycerol_SQDG + UDP-6-sulfoquinovose → UDP + Sulfoquinovosyldiacylglycerol (SQDG) | cytoplasm | - | - | -

Genes: COBRAProtein42, COBRAProtein449, COBRAProtein45, COBRAProtein382, COBRAProtein138, COBRAProtein71, COBRAProtein542, COBRAProtein544

Subsystem: Glycerolipid metabolism